Tryptophan metabolism in Lacticaseibacillus paracasei ATCC 334
Subsystem of Lactobacillus casei ATCC 334 (Tjmoutinho/Lactobacillus), a genome-scale metabolic model of Lacticaseibacillus paracasei ATCC 334. It holds 3 reactions and 2 genes.
The model file names no subsystems; reactions are grouped by the subsystem or pathway that their identifiers have in BiGG, VMH, KEGG or MetaCyc, so a group may be only a fragment of its pathway.

- H2O + NADP + 5-(2'-Formylethyl)-4,6-dihydroxypicolinate <-> NADPH + 2 H+ + 5-(2'-Carboxyethyl)-4,6-dihydroxypicolinate in the cytosol. rxn03366 (EC 1.2.1.-), encoded by 321967_._11_._peg_._123.
- H2O + NAD + 5-(2'-Formylethyl)-4,6-dihydroxypicolinate <-> NADH + 2 H+ + 5-(2'-Carboxyethyl)-4,6-dihydroxypicolinate in the cytosol. rxn03365 (EC 1.2.1.-), encoded by 321967_._11_._peg_._123.
- NAD + CoA + H+ + 2-Oxoadipate <-> NADH + CO2 + Glutaryl-CoA in the cytosol. 2-oxoadipate dehydrogenase complex (EC 1.2.4.2, 1.8.1.4, 2.3.1.61), encoded by 321967_._11_._peg_._453.